Miscellaneous in Salmonella enterica subsp enterica serovar Agona str 04 O 05
Subsystem of AGORA2 Salmonella enterica subsp enterica serovar Agona str 04 O 05, a genome-scale metabolic model of Salmonella enterica subsp enterica serovar Agona str 04 O 05, version 2.01. It holds 18 reactions and 28 genes.

- ADP + beta-L-Aldose 1-phosphate <-> ADP-aldose + phosphate in the cytosol. ADP:alpha-D-aldose-1-phosphate adenylyltransferase, encoded by WP_001092269.1.
- Amide + H2O <-> R total + Ammonium in the cytosol. Amide hydrolase, encoded by WP_000789870.1 or SA04_RS20725.
- 2,3-bisphosphonato-D-glycerate(5-) + ATP + H+ <-> ADP + Cyclic 2,3-bisphospho-D-glycerate + phosphate in the cytosol. cyclic 2,3-diphosphoglycerate synthase, encoded by WP_001219244.1 or SA04_RS07600.
- L-arginine + Glyceraldehyde 3-phosphate <-> H+ + L-N2-(2-Carboxyethyl)arginine + phosphate in the cytosol. D-Glyceraldehyde 3-phosphate phosphatase, encoded by SA04_RS12305 or WP_000357288.1.
- CO2 + H2O <-> H+ + Bicarbonate in the cytosol. Carboxylic Acid Dissociation (EC 4.2.1.1), encoded by SA04_RS25875 or WP_000651591.1.
- Peptidylproline-(Omega=0) <-> Peptidylproline-(Omega=180) in the cytosol. Peptidylproline Cis-Trans-Isomerase (EC 5.2.1.8), encoded by WP_000861341.1 or WP_000969432.1.
- tRNA-Containing-N7-Methylguanine + S-Adenosyl-L-homocysteine + H+ <-> tRNA-Guanine + S-Adenosyl-L-methionine in the cytosol. S-Adenosyl-L-Methionine:tRNA Guanine N7-Methyltransferase; (EC 2.1.1.33), encoded by WP_006493490.1.
- Peptide-2-[3-Carboxy-3-(Methylammonio)Propyl]-L-Histidine + S-Adenosyl-L-homocysteine + H+ <-> Peptide-2-(3-Carboxy-3-Aminopropyl)-L-Histidine + S-Adenosyl-L-methionine in the cytosol. S-Adenosyl-L-Methionine:2- (3-Carboxy-3-Aminopropyl)-L-Histidine Methyltransferase (EC 2.1.1.98), encoded by WP_000068738.1.
- N-Substituted-Aminoacyl-tRNA + H2O -> N-Substituted-Amino-Acid + tRNA in the cytosol. Aminoacyl-tRNA Aminoacylhydrolase (EC 3.1.1.29), encoded by SA04_RS11900.
- 2-Oxocarboxylate + H+ <-> Aldehyde + CO2 in the cytosol. 2-Oxo-acid carboxy-lyase, encoded by SA04_RS19975.
- Primary alcohol + NAD+ <-> Aldehyde + H+ + NADH in the cytosol. primary_alcohol:NAD+ oxidoreductase, encoded by WP_000864936.1 or WP_000152567.1 or SA04_RS16165 or SA04_RS22255 or SA04_RS17075.
- 2-Hydroxymethylnaphthalene + NAD+ <-> 2-Naphthaldehyde + H+ + NADH in the cytosol. alcohol:NAD+ oxidoreductase, encoded by WP_000152567.1 or WP_000864936.1 or SA04_RS22255 or SA04_RS16165 or SA04_RS17075.
- 1-Hydroxymethylnaphthalene + NAD+ <-> 1-Naphthaldehyde + H+ + NADH in the cytosol. alcohol:NAD+ oxidoreductase, encoded by WP_000152567.1 or WP_000864936.1 or SA04_RS17075 or SA04_RS16165 or SA04_RS22255.
- H2O + Phosphate monoester <-> H+ + alcohol + phosphate in the cytosol. Orthophosphoric-monoester phosphohydrolase (alkaline optimum), encoded by WP_000985574.1.
- NAD+ + Peptide diphthamide <-> H+ + Nicotinamide + Peptide N-(ADP-D-ribosyl)diphthamide in the cytosol. NAD+:peptide-diphthamide N-(ADP-D-ribosyl)transferase, encoded by SA04_RS22705 or WP_000477840.1.
- [Acetyl-CoA carboxylase] phosphate + H2O <-> [Acetyl-CoA carboxylase] + H+ + phosphate in the cytosol. [Acetyl-CoA carboxylase] phosphate phosphohydrolase, encoded by WP_000482226.1.
- Hydrogen peroxide + methanol -> formaldehyde + 2 H2O in the cytosol. Peroxidase (Multiple Substrates) (EC 1.11.1.21, 1.11.1.6, 1.11.1.7), encoded by (SA04_RS20690 or SA04_RS17985 or WP_000019105.1) or (SA04_RS20690 or WP_000244731.1).
- Secondary alcohol + NAD+ <-> H+ + Ketone + NADH in the cytosol. Secondary_alcohol:NAD+ oxidoreductase, encoded by WP_000152567.1 or WP_000864936.1 or SA04_RS17075 or SA04_RS22255 or SA04_RS16165.

Genes: WP_001092269.1, WP_000789870.1, SA04_RS20725, WP_001219244.1, SA04_RS07600, SA04_RS12305, WP_000357288.1, SA04_RS25875, WP_000651591.1, WP_000861341.1, WP_000969432.1, WP_006493490.1, SA04_RS11900, WP_000068738.1, SA04_RS19975, WP_000152567.1, WP_000864936.1, SA04_RS22255, SA04_RS16165, SA04_RS17075, WP_000985574.1, SA04_RS22705, WP_000477840.1, WP_000482226.1, SA04_RS20690, SA04_RS17985, WP_000019105.1, WP_000244731.1